One subsystem of Serinicoccus-marinus (paromita98/RECONSTRUCTION-OF-GENOME-SCALE-METABOLIC-MODEL), a genome-scale metabolic model of Serinicoccus marinus: 19 reactions and 12 genes.

1. ATP:NAD+ 2'-phosphotransferase, EC 2.7.1.23
   ATP + NAD -> H+ + ADP + NADP  (cytosol)
   Genes: NZ_CP043808_1_1884855_1883953

2. ATP:NADH 2'-phosphotransferase, EC 2.7.1.86, 2.7.1.96
   ATP + NADH -> H+ + ADP + NADPH  (cytosol)
   Genes: NZ_CP043808_1_1884657_1883950 or NZ_CP043808_1_193611_192625

3. Isocitrate:NADP+ oxidoreductase (decarboxylating), EC 1.1.1.42
   NADP + Isocitrate -> CO2 + 2-Oxoglutarate + NADPH  (cytosol)
   Genes: NZ_CP043808_1_2418401_2420614

4. Acetaldehyde:NADP+ oxidoreductase, EC 1.2.1.5
   H2O + NADP + Acetaldehyde -> 2 H+ + NADPH + Acetate  (cytosol)
   Genes: NZ_CP043808_1_1169361_1170830 or NZ_CP043808_1_118565_117186 or NZ_CP043808_1_1243230_1244666

5. D-glucose-6-phosphate:NADP+ 1-oxidoreductase, EC 1.1.1.49
   NADP + D-glucose-6-phosphate <-> H+ + NADPH + 6-phospho-D-glucono-1-5-lactone  (cytosol)
   Genes: NZ_CP043808_1_1035431_1034061 or NZ_CP043808_1_3131358_3130042

6. beta-D-Glucose-6-phosphate:NADP+ 1-oxoreductase, EC 1.1.1.49
   NADP + beta-D-Glucose 6-phosphate <-> H+ + NADPH + 6-phospho-D-glucono-1-5-lactone  (cytosol)
   Genes: NZ_CP043808_1_1035431_1034061 or NZ_CP043808_1_3131358_3130042

7. D-glucose-6-phosphate:NADP+ 1-oxidoreductase, EC 1.1.1.49
   NADP + 6-O-phosphonato-alpha-D-glucopyranose <-> H+ + NADPH + 6-phospho-D-glucono-1-5-lactone  (cytosol)
   Genes: NZ_CP043808_1_1035431_1034061 or NZ_CP043808_1_3131358_3130042

8. Isocitrate:NADP+ oxidoreductase (decarboxylating), EC 1.1.1.42
   NADP + Isocitrate <-> H+ + NADPH + Oxalosuccinate  (cytosol)
   Genes: NZ_CP043808_1_2418401_2420614

9. oxalosuccinate carboxy-lyase (2-oxoglutarate-forming), EC 1.1.1.42
   H+ + Oxalosuccinate -> CO2 + 2-Oxoglutarate  (cytosol)
   Genes: NZ_CP043808_1_2418401_2420614

10. Isocitrate:NADP+ oxidoreductase, EC 1.1.1.42
   NADP + D-threo-Isocitric acid <-> H+ + NADPH + Oxalosuccinate  (cytosol)
   Genes: NZ_CP043808_1_2418401_2420614

11. Isocitrate:NADP+ oxidoreductase, EC 1.1.1.42
   NADP + D-erythro-Isocitric acid <-> H+ + NADPH + Oxalosuccinate  (cytosol)
   Genes: NZ_CP043808_1_2418401_2420614

12. 6-Oxohexanoate:NADP oxidoreductase, EC 1.2.1.4
   H2O + NADP + 6-Oxohexanoate <-> 2 H+ + NADPH + Adipate  (cytosol)
   Genes: NZ_CP043808_1_1169361_1170830 or NZ_CP043808_1_118526_117180 or NZ_CP043808_1_1233595_1234986 or NZ_CP043808_1_1243209_1244648

13. NAD kinase (GTP), EC 2.7.1.23
   NAD + GTP -> H+ + NADP + GDP  (cytosol)
   Genes: NZ_CP043808_1_1884855_1883953

14. NAD kinase (dATP), EC 2.7.1.23
   NAD + dATP -> H+ + NADP + dADP  (cytosol)
   Genes: NZ_CP043808_1_1884855_1883953

15. NAD kinase (dGTP), EC 2.7.1.23
   NAD + dGTP -> H+ + NADP + dGDP  (cytosol)
   Genes: NZ_CP043808_1_1884855_1883953

16. NAD kinase (dCTP), EC 2.7.1.23
   NAD + dCTP -> H+ + NADP + dCDP  (cytosol)
   Genes: NZ_CP043808_1_1884855_1883953

17. NAD kinase (dTTP), EC 2.7.1.23
   NAD + TTP -> H+ + NADP + dTDP  (cytosol)
   Genes: NZ_CP043808_1_1884855_1883953

18. Isocitrate:NADP+ oxidoreductase (decarboxylating), EC 1.1.1.42
   NADP + D-threo-Isocitric acid -> CO2 + 2-Oxoglutarate + NADPH  (cytosol)
   Genes: NZ_CP043808_1_2418401_2420614

19. Isocitrate:NADP+ oxidoreductase (decarboxylating), EC 1.1.1.42
   NADP + D-erythro-Isocitric acid -> CO2 + 2-Oxoglutarate + NADPH  (cytosol)
   Genes: NZ_CP043808_1_2418401_2420614

Genes: NZ_CP043808_1_1884855_1883953, NZ_CP043808_1_1884657_1883950, NZ_CP043808_1_193611_192625, NZ_CP043808_1_2418401_2420614, NZ_CP043808_1_1169361_1170830, NZ_CP043808_1_118565_117186, NZ_CP043808_1_1243230_1244666, NZ_CP043808_1_1035431_1034061, NZ_CP043808_1_3131358_3130042, NZ_CP043808_1_118526_117180, NZ_CP043808_1_1233595_1234986, NZ_CP043808_1_1243209_1244648

Subsystem: NAD/NADP-NADH/NADPH cytosolic interconversion (yeast)